A KEGG organism pathway
Organism: Staphylococcus aureus subsp. aureus CN1 (CA-MRSA) (Prokaryotes > Bacteria > Bacilli > Staphylococcus)
The steps and any description are KEGG's general ones. This genome's genes are matched to them by orthology.

Reaction sequence 1
(1) Acetyl-[acyl-carrier protein] + Malonyl-[acyl-carrier protein] => Acetoacetyl-[acp]. Acetyl-[acyl-carrier protein] + Malonyl-[acyl-carrier protein] <=> Acetoacetyl-[acp] + CO2 + Acyl-carrier protein (R04355, EC 2.3.1.179). Catalysed by 3-oxoacyl-[acyl-carrier-protein] synthase II: SAKOR_00901.
(2) Acetoacetyl-[acp] => (3R)-3-Hydroxybutanoyl-[acyl-carrier protein]. (3R)-3-Hydroxybutanoyl-[acyl-carrier protein] + NADP+ <=> Acetoacetyl-[acp] + NADPH + H+ (R04533, EC 1.1.1.100). Catalysed by 3-oxoacyl-[acyl-carrier protein] reductase: SAKOR_01158, SAKOR_01208.
(3) (3R)-3-Hydroxybutanoyl-[acyl-carrier protein] => But-2-enoyl-[acyl-carrier protein]. (3R)-3-Hydroxybutanoyl-[acyl-carrier protein] <=> But-2-enoyl-[acyl-carrier protein] + H2O (R04428, EC 4.2.1.59). Catalysed by 3-hydroxyacyl-[acyl-carrier-protein] dehydratase: SAKOR_02066.
(4) But-2-enoyl-[acyl-carrier protein] => Butyryl-[acp]. Butyryl-[acp] + NAD+ <=> But-2-enoyl-[acyl-carrier protein] + NADH + H+ (R04429, EC 1.3.1.9). Catalysed by enoyl-[acyl-carrier protein] reductase I: SAKOR_00927. Alternatively: Butyryl-[acp] + NADP+ <=> But-2-enoyl-[acyl-carrier protein] + NADPH + H+ (R04430, EC 1.3.1.10). Catalysed by enoyl-[acyl-carrier protein] reductase I: SAKOR_00927.
(5) Butyryl-[acp] + Malonyl-[acyl-carrier protein] => 3-Oxohexanoyl-[acp]. Butyryl-[acp] + Malonyl-[acyl-carrier protein] <=> 3-Oxohexanoyl-[acp] + CO2 + Acyl-carrier protein (R04952, EC 2.3.1.179). Catalysed by 3-oxoacyl-[acyl-carrier-protein] synthase II: SAKOR_00901.
(6) 3-Oxohexanoyl-[acp] => (3R)-3-Hydroxyhexanoyl-[acyl-carrier protein]. (3R)-3-Hydroxyhexanoyl-[acyl-carrier protein] + NADP+ <=> 3-Oxohexanoyl-[acp] + NADPH + H+ (R04953, EC 1.1.1.100). Catalysed by 3-oxoacyl-[acyl-carrier protein] reductase: SAKOR_01158, SAKOR_01208.
(7) (3R)-3-Hydroxyhexanoyl-[acyl-carrier protein] => trans-Hex-2-enoyl-[acp]. (3R)-3-Hydroxyhexanoyl-[acyl-carrier protein] <=> trans-Hex-2-enoyl-[acp] + H2O (R04954, EC 4.2.1.59). Catalysed by 3-hydroxyacyl-[acyl-carrier-protein] dehydratase: SAKOR_02066.
(8) trans-Hex-2-enoyl-[acp] => Hexanoyl-[acp]. Hexanoyl-[acp] + NAD+ <=> trans-Hex-2-enoyl-[acp] + NADH + H+ (R04955, EC 1.3.1.9). Catalysed by enoyl-[acyl-carrier protein] reductase I: SAKOR_00927. Alternatively: Hexanoyl-[acp] + NADP+ <=> trans-Hex-2-enoyl-[acp] + NADPH + H+ (R04956, EC 1.3.1.10). Catalysed by enoyl-[acyl-carrier protein] reductase I: SAKOR_00927.
(9) Hexanoyl-[acp] + Malonyl-[acyl-carrier protein] => 3-Oxooctanoyl-[acp]. Hexanoyl-[acp] + Malonyl-[acyl-carrier protein] <=> 3-Oxooctanoyl-[acp] + CO2 + Acyl-carrier protein (R04957, EC 2.3.1.179). Catalysed by 3-oxoacyl-[acyl-carrier-protein] synthase II: SAKOR_00901.
(10) 3-Oxooctanoyl-[acp] => (3R)-3-Hydroxyoctanoyl-[acyl-carrier protein]. (3R)-3-Hydroxyoctanoyl-[acyl-carrier protein] + NADP+ <=> 3-Oxooctanoyl-[acp] + NADPH + H+ (R04536, EC 1.1.1.100). Catalysed by 3-oxoacyl-[acyl-carrier protein] reductase: SAKOR_01158, SAKOR_01208.
(11) (3R)-3-Hydroxyoctanoyl-[acyl-carrier protein] => trans-Oct-2-enoyl-[acp]. (3R)-3-Hydroxyoctanoyl-[acyl-carrier protein] <=> trans-Oct-2-enoyl-[acp] + H2O (R04537, EC 4.2.1.59). Catalysed by 3-hydroxyacyl-[acyl-carrier-protein] dehydratase: SAKOR_02066.
(12) trans-Oct-2-enoyl-[acp] => Octanoyl-[acp]. Octanoyl-[acp] + NAD+ <=> trans-Oct-2-enoyl-[acp] + NADH + H+ (R04958, EC 1.3.1.9). Catalysed by enoyl-[acyl-carrier protein] reductase I: SAKOR_00927. Alternatively: Octanoyl-[acp] + NADP+ <=> trans-Oct-2-enoyl-[acp] + NADPH + H+ (R04959, EC 1.3.1.10). Catalysed by enoyl-[acyl-carrier protein] reductase I: SAKOR_00927.
(13) Octanoyl-[acp] + Malonyl-[acyl-carrier protein] => 3-Oxodecanoyl-[acp]. Octanoyl-[acp] + Malonyl-[acyl-carrier protein] <=> 3-Oxodecanoyl-[acp] + CO2 + Acyl-carrier protein (R04960, EC 2.3.1.179). Catalysed by 3-oxoacyl-[acyl-carrier-protein] synthase II: SAKOR_00901.
(14) 3-Oxodecanoyl-[acp] => (3R)-3-Hydroxydecanoyl-[acyl-carrier protein]. (3R)-3-Hydroxydecanoyl-[acyl-carrier protein] + NADP+ <=> 3-Oxodecanoyl-[acp] + NADPH (R04534, EC 1.1.1.100). Catalysed by 3-oxoacyl-[acyl-carrier protein] reductase: SAKOR_01158, SAKOR_01208.
(15) (3R)-3-Hydroxydecanoyl-[acyl-carrier protein] => trans-Dec-2-enoyl-[acp]. (3R)-3-Hydroxydecanoyl-[acyl-carrier protein] <=> trans-Dec-2-enoyl-[acp] + H2O (R04535, EC 4.2.1.59). Catalysed by 3-hydroxyacyl-[acyl-carrier-protein] dehydratase: SAKOR_02066.
(16) trans-Dec-2-enoyl-[acp] => Decanoyl-[acp]. Decanoyl-[acp] + NAD+ <=> trans-Dec-2-enoyl-[acp] + NADH + H+ (R04961, EC 1.3.1.9). Catalysed by enoyl-[acyl-carrier protein] reductase I: SAKOR_00927. Alternatively: Decanoyl-[acp] + NADP+ <=> trans-Dec-2-enoyl-[acp] + NADPH + H+ (R04962, EC 1.3.1.10). Catalysed by enoyl-[acyl-carrier protein] reductase I: SAKOR_00927.
(17) Decanoyl-[acp] + Malonyl-[acyl-carrier protein] => 3-Oxododecanoyl-[acp]. Decanoyl-[acp] + Malonyl-[acyl-carrier protein] <=> 3-Oxododecanoyl-[acp] + CO2 + Acyl-carrier protein (R04963, EC 2.3.1.179). Catalysed by 3-oxoacyl-[acyl-carrier-protein] synthase II: SAKOR_00901.
(18) 3-Oxododecanoyl-[acp] => (3R)-3-Hydroxydodecanoyl-[acyl-carrier protein]. (3R)-3-Hydroxydodecanoyl-[acyl-carrier protein] + NADP+ <=> 3-Oxododecanoyl-[acp] + NADPH + H+ (R04964, EC 1.1.1.100). Catalysed by 3-oxoacyl-[acyl-carrier protein] reductase: SAKOR_01158, SAKOR_01208.
(19) (3R)-3-Hydroxydodecanoyl-[acyl-carrier protein] => trans-Dodec-2-enoyl-[acp]. (3R)-3-Hydroxydodecanoyl-[acyl-carrier protein] <=> trans-Dodec-2-enoyl-[acp] + H2O (R04965, EC 4.2.1.59). Catalysed by 3-hydroxyacyl-[acyl-carrier-protein] dehydratase: SAKOR_02066.
(20) trans-Dodec-2-enoyl-[acp] => Dodecanoyl-[acyl-carrier protein]. Dodecanoyl-[acyl-carrier protein] + NAD+ <=> trans-Dodec-2-enoyl-[acp] + NADH + H+ (R04724, EC 1.3.1.9). Catalysed by enoyl-[acyl-carrier protein] reductase I: SAKOR_00927. Alternatively: Dodecanoyl-[acyl-carrier protein] + NADP+ <=> trans-Dodec-2-enoyl-[acp] + NADPH + H+ (R04725, EC 1.3.1.10). Catalysed by enoyl-[acyl-carrier protein] reductase I: SAKOR_00927.
(21) Dodecanoyl-[acyl-carrier protein] + Malonyl-[acyl-carrier protein] => 3-Oxotetradecanoyl-[acp]. Dodecanoyl-[acyl-carrier protein] + Malonyl-[acyl-carrier protein] <=> 3-Oxotetradecanoyl-[acp] + CO2 + Acyl-carrier protein (R04726, EC 2.3.1.179). Catalysed by 3-oxoacyl-[acyl-carrier-protein] synthase II: SAKOR_00901.
(22) 3-Oxotetradecanoyl-[acp] => (3R)-3-Hydroxytetradecanoyl-[acyl-carrier protein]. (3R)-3-Hydroxytetradecanoyl-[acyl-carrier protein] + NADP+ <=> 3-Oxotetradecanoyl-[acp] + NADPH + H+ (R04566, EC 1.1.1.100). Catalysed by 3-oxoacyl-[acyl-carrier protein] reductase: SAKOR_01158, SAKOR_01208.
(23) (3R)-3-Hydroxytetradecanoyl-[acyl-carrier protein] => trans-Tetradec-2-enoyl-[acp]. (3R)-3-Hydroxytetradecanoyl-[acyl-carrier protein] <=> trans-Tetradec-2-enoyl-[acp] + H2O (R04568, EC 4.2.1.59). Catalysed by 3-hydroxyacyl-[acyl-carrier-protein] dehydratase: SAKOR_02066.
(24) trans-Tetradec-2-enoyl-[acp] => Tetradecanoyl-[acp]. Tetradecanoyl-[acp] + NAD+ <=> trans-Tetradec-2-enoyl-[acp] + NADH + H+ (R04966, EC 1.3.1.9). Catalysed by enoyl-[acyl-carrier protein] reductase I: SAKOR_00927. Alternatively: Tetradecanoyl-[acp] + NADP+ <=> trans-Tetradec-2-enoyl-[acp] + NADPH + H+ (R04967, EC 1.3.1.10). Catalysed by enoyl-[acyl-carrier protein] reductase I: SAKOR_00927.
(25) Tetradecanoyl-[acp] + Malonyl-[acyl-carrier protein] => 3-Oxohexadecanoyl-[acp]. Tetradecanoyl-[acp] + Malonyl-[acyl-carrier protein] <=> 3-Oxohexadecanoyl-[acp] + CO2 + Acyl-carrier protein (R04968, EC 2.3.1.179). Catalysed by 3-oxoacyl-[acyl-carrier-protein] synthase II: SAKOR_00901.
(26) 3-Oxohexadecanoyl-[acp] => (3R)-3-Hydroxypalmitoyl-[acyl-carrier protein]. (3R)-3-Hydroxypalmitoyl-[acyl-carrier protein] + NADP+ <=> 3-Oxohexadecanoyl-[acp] + NADPH + H+ (R04543, EC 1.1.1.100). Catalysed by 3-oxoacyl-[acyl-carrier protein] reductase: SAKOR_01158, SAKOR_01208.
(27) (3R)-3-Hydroxypalmitoyl-[acyl-carrier protein] => trans-Hexadec-2-enoyl-[acp]. (3R)-3-Hydroxypalmitoyl-[acyl-carrier protein] <=> trans-Hexadec-2-enoyl-[acp] + H2O (R04544, EC 4.2.1.59). Catalysed by 3-hydroxyacyl-[acyl-carrier-protein] dehydratase: SAKOR_02066.
(28) trans-Hexadec-2-enoyl-[acp] => Hexadecanoyl-[acp]. Hexadecanoyl-[acp] + NAD+ <=> trans-Hexadec-2-enoyl-[acp] + NADH + H+ (R04969, EC 1.3.1.9). Catalysed by enoyl-[acyl-carrier protein] reductase I: SAKOR_00927. Alternatively: Hexadecanoyl-[acp] + NADP+ <=> trans-Hexadec-2-enoyl-[acp] + NADPH + H+ (R04970, EC 1.3.1.10). Catalysed by enoyl-[acyl-carrier protein] reductase I: SAKOR_00927.

Reaction sequence 2 (genes listed for only part of it)
(1) Acetyl-CoA => Malonyl-CoA. ATP + Acetyl-CoA + HCO3- <=> ADP + Orthophosphate + Malonyl-CoA (R00742, EC 6.4.1.2). Catalysed by acetyl-CoA carboxylase, biotin carboxylase subunit: SAKOR_01473, SAKOR_01553; acetyl-CoA carboxylase carboxyl transferase subunit alpha: SAKOR_01640; acetyl-CoA carboxylase carboxyl transferase subunit beta: SAKOR_01641; acetyl-CoA carboxylase biotin carboxyl carrier protein: SAKOR_01474, SAKOR_01554.
(2) Malonyl-CoA => Malonyl-[acyl-carrier protein]. Malonyl-CoA + Acyl-carrier protein <=> CoA + Malonyl-[acyl-carrier protein] (R01626, EC 2.3.1.39). Catalysed by [acyl-carrier-protein] S-malonyltransferase: SAKOR_01157.
(3) From the substrate of step 1: Acetyl-CoA => Acetyl-[acyl-carrier protein]. Reaction R01624. No gene is listed for this step.
(4) Acetyl-[acyl-carrier protein] + Malonyl-[acyl-carrier protein] => Acetoacetyl-[acp]. Reaction R04355 (SAKOR_00901), as in step 1 of reaction sequence 1.
- Alternative to steps 3-4: Acetyl-CoA + Malonyl-[acyl-carrier protein] => Acetoacetyl-[acp]. Acetyl-CoA + Malonyl-[acyl-carrier protein] <=> Acetoacetyl-[acp] + CoA + CO2 (R10707, EC 2.3.1.180). Catalysed by 3-oxoacyl-[acyl-carrier-protein] synthase III: SAKOR_00900.

Further reactions
- (S)-3-Hydroxyhexadecanoyl-CoA <=> 3-Oxopalmitoyl-CoA. (S)-3-Hydroxyhexadecanoyl-CoA + NAD+ <=> 3-Oxopalmitoyl-CoA + NADH + H+ (R04737, EC 1.1.1.35). Catalysed by 3-hydroxyacyl-CoA dehydrogenase: SAKOR_00207.
- 3-Oxopalmitoyl-CoA <=> Tetradecanoyl-CoA + Acetyl-CoA. Tetradecanoyl-CoA + Acetyl-CoA <=> CoA + 3-Oxopalmitoyl-CoA (R03991, EC 2.3.1.16). Catalysed by acetyl-CoA acyltransferase: SAKOR_00206.
- (S)-3-Hydroxytetradecanoyl-CoA <=> 3-Oxotetradecanoyl-CoA. (S)-3-Hydroxytetradecanoyl-CoA + NAD+ <=> 3-Oxotetradecanoyl-CoA + NADH (R04739, EC 1.1.1.35). Catalysed by 3-hydroxyacyl-CoA dehydrogenase: SAKOR_00207.
- 3-Oxotetradecanoyl-CoA <=> Lauroyl-CoA + Acetyl-CoA. Lauroyl-CoA + Acetyl-CoA <=> CoA + 3-Oxotetradecanoyl-CoA (R03858, EC 2.3.1.16). Catalysed by acetyl-CoA acyltransferase: SAKOR_00206.
- (S)-3-Hydroxydodecanoyl-CoA <=> 3-Oxododecanoyl-CoA. (S)-3-Hydroxydodecanoyl-CoA + NAD+ <=> 3-Oxododecanoyl-CoA + NADH + H+ (R04741, EC 1.1.1.35). Catalysed by 3-hydroxyacyl-CoA dehydrogenase: SAKOR_00207.
- 3-Oxododecanoyl-CoA <=> Decanoyl-CoA + Acetyl-CoA. Decanoyl-CoA + Acetyl-CoA <=> CoA + 3-Oxododecanoyl-CoA (R04742, EC 2.3.1.16). Catalysed by acetyl-CoA acyltransferase: SAKOR_00206.
- (S)-Hydroxydecanoyl-CoA <=> 3-Oxodecanoyl-CoA. (S)-Hydroxydecanoyl-CoA + NAD+ <=> 3-Oxodecanoyl-CoA + NADH + H+ (R04743, EC 1.1.1.35). Catalysed by 3-hydroxyacyl-CoA dehydrogenase: SAKOR_00207.
- 3-Oxodecanoyl-CoA <=> Octanoyl-CoA + Acetyl-CoA. Octanoyl-CoA + Acetyl-CoA <=> CoA + 3-Oxodecanoyl-CoA (R03778, EC 2.3.1.16). Catalysed by acetyl-CoA acyltransferase: SAKOR_00206.
- (S)-3-Hydroxyoctanoyl-CoA <=> 3-Oxooctanoyl-CoA. (S)-3-Hydroxyoctanoyl-CoA + NAD+ <=> 3-Oxooctanoyl-CoA + NADH + H+ (R04745, EC 1.1.1.35). Catalysed by 3-hydroxyacyl-CoA dehydrogenase: SAKOR_00207.
- 3-Oxooctanoyl-CoA <=> Hexanoyl-CoA + Acetyl-CoA. Hexanoyl-CoA + Acetyl-CoA <=> CoA + 3-Oxooctanoyl-CoA (R04747, EC 2.3.1.16). Catalysed by acetyl-CoA acyltransferase: SAKOR_00206.
- (S)-Hydroxyhexanoyl-CoA <=> 3-Oxohexanoyl-CoA. (S)-Hydroxyhexanoyl-CoA + NAD+ <=> 3-Oxohexanoyl-CoA + NADH + H+ (R04748, EC 1.1.1.35). Catalysed by 3-hydroxyacyl-CoA dehydrogenase: SAKOR_00207.
- 3-Oxohexanoyl-CoA <=> Butanoyl-CoA + Acetyl-CoA. Acetyl-CoA + Butanoyl-CoA <=> CoA + 3-Oxohexanoyl-CoA (R01177, EC 2.3.1.16, 2.3.1.9). Catalysed by acetyl-CoA C-acetyltransferase: SAKOR_00351, SAKOR_00565; acetyl-CoA acyltransferase: SAKOR_00206.
- (S)-3-Hydroxybutanoyl-CoA <=> Acetoacetyl-CoA. (S)-3-Hydroxybutanoyl-CoA + NAD+ <=> Acetoacetyl-CoA + NADH + H+ (R01975, EC 1.1.1.35). Catalysed by 3-hydroxyacyl-CoA dehydrogenase: SAKOR_00207.
- Acetoacetyl-CoA <=> Acetyl-CoA. 2 Acetyl-CoA <=> CoA + Acetoacetyl-CoA (R00238, EC 2.3.1.16, 2.3.1.9). Catalysed by acetyl-CoA C-acetyltransferase: SAKOR_00351, SAKOR_00565; acetyl-CoA acyltransferase: SAKOR_00206.
- Hexadecanoic acid => Palmitoyl-CoA. ATP + Hexadecanoic acid + CoA <=> AMP + Palmitoyl-CoA + Diphosphate (R01280, EC 6.2.1.3). Catalysed by long-chain-fatty-acid---CoA ligase: SAKOR_00209.
- Hexadecanoyl-[acp] => 3-Oxostearoyl-[acp]. Hexadecanoyl-[acp] + Malonyl-[acyl-carrier protein] <=> 3-Oxostearoyl-[acp] + Acyl-carrier protein + CO2 (R07762, EC 2.3.1.179). Catalysed by 3-oxoacyl-[acyl-carrier-protein] synthase II: SAKOR_00901.
- 3-Oxostearoyl-[acp] => (3R)-3-Hydroxyoctadecanoyl-[acyl-carrier protein]. 3-Oxostearoyl-[acp] + NADPH + H+ <=> (3R)-3-Hydroxyoctadecanoyl-[acyl-carrier protein] + NADP+ (R07763, EC 1.1.1.100). Catalysed by 3-oxoacyl-[acyl-carrier protein] reductase: SAKOR_01158, SAKOR_01208.
- (3R)-3-Hydroxyoctadecanoyl-[acyl-carrier protein] => (2E)-Octadecenoyl-[acp]. (3R)-3-Hydroxyoctadecanoyl-[acyl-carrier protein] <=> (2E)-Octadecenoyl-[acp] + H2O (R07764, EC 2.3.1.-, 4.2.1.-). Catalysed by 3-hydroxyacyl-[acyl-carrier-protein] dehydratase: SAKOR_02066.
- (2E)-Octadecenoyl-[acp] => Octadecanoyl-[acyl-carrier protein]. (2E)-Octadecenoyl-[acp] + NADH + H+ <=> Octadecanoyl-[acyl-carrier protein] + NAD+ (R07765, EC 1.3.1.9). Catalysed by enoyl-[acyl-carrier protein] reductase I: SAKOR_00927.

The pathway described above: Fatty acid metabolism - Staphylococcus aureus subsp. aureus CN1 (CA-MRSA)
KEGG pathway saun01212
Class: Pathway map

Modules complete in this genome
- beta-Oxidation, acyl-CoA synthesis (M00086)
- Fatty acid biosynthesis, initiation (M00082)
- Fatty acid biosynthesis, elongation (M00083)
